Lactobacillus reuteri strain 105p (Tjmoutinho/Lactobacillus): Methane metabolism
Organism: Limosilactobacillus reuteri
3 reactions and 4 genes.
The model file names no subsystems; reactions are grouped by the subsystem or pathway that their identifiers have in BiGG, VMH, KEGG or MetaCyc, so a group may be only a fragment of its pathway.

reaction | equation | compartment | EC | gene rule | PMID
D-arabino-hex-3-ulose-6-phosphate isomerase | D-arabino-6-Phospho-hex-3-ulose <=> D-fructose-6-phosphate | cytosol | 5.3.1.27 | 1598_._335_._peg_._1220 | -
ATP:D-fructose-6-phosphate 1-phosphotransferase | ATP + D-fructose-6-phosphate <=> ADP + H+ + D-fructose-1,6-bisphosphate | cytosol | 2.7.1.11 | 1598_._335_._peg_._2111 or 1598_._335_._peg_._443 | -
D-fructose-1,6-bisphosphate D-glyceraldehyde-3-phosphate-lyase (glycerone-phosphate-forming) | D-fructose-1,6-bisphosphate <=> Glycerone-phosphate + Glyceraldehyde3-phosphate | cytosol | 4.1.2.13 | 1598_._335_._peg_._1990 | -

Genes: 1598_._335_._peg_._2111, 1598_._335_._peg_._443, 1598_._335_._peg_._1990, 1598_._335_._peg_._1220